Purine catabolism in Streptococcus pneumoniae SP195
Subsystem of AGORA2 Streptococcus pneumoniae SP195, a genome-scale metabolic model of Streptococcus pneumoniae SP195, version 2.01. It holds 7 reactions and 6 genes.

1. 5aizc decarboxylase (5AIZCDC), EC 4.1.1.21
   5-amino-1-(5-phospho-D-ribosyl)imidazole-4-carboxylate + H+ => 5-amino-1-(5-phospho-D-ribosyl)imidazole + CO2  (cytosol)
   Genes: (SP195_RS10585 and SP195_RS10580) or SP195_RS10580 or SP195_RS10585
   MetaNetX MNXR81638

2. Purine-Nucleoside Phosphorylase (Deoxyadenosine) (PUNP2), EC 2.4.2.1
   2-deoxyadenosine + phosphate <=> 2-Deoxy-D-ribose 1-phosphate + Adenine  (cytosol)
   Genes: SP195_RS11935 or SP195_RS11940
   Rhea 27745; KEGG R02557; MetaNetX MNXR103344

3. Purine-Nucleoside Phosphorylase (Deoxyguanosine) (PUNP4), EC 2.4.2.1, 2.4.2.4
   Deoxyguanosine + phosphate <=> 2-Deoxy-D-ribose 1-phosphate + Guanine  (cytosol)
   Genes: SP195_RS11940 or SP195_RS11935
   Rhea 27741; KEGG R01969; MetaNetX MNXR103346

4. Purine-Nucleoside Phosphorylase (Deoxyinosine) (PUNP6), EC 2.4.2.1, 2.4.2.4
   Deoxyinosine + phosphate <=> 2-Deoxy-D-ribose 1-phosphate + Hypoxanthine  (cytosol)
   Genes: SP195_RS11940 or SP195_RS11935
   Rhea 27753; KEGG R02748; MetaNetX MNXR103348

5. Purine-Nucleoside Phosphorylase (Inosine) (PUNP5), EC 2.4.2.1, 2.4.2.15
   Inosine + phosphate <=> Hypoxanthine + alpha-D-Ribose 1-phosphate  (cytosol)
   Genes: SP195_RS11935 or SP195_RS11940
   Rhea 27649; KEGG R01863; MetaNetX MNXR103347

6. Purine-Nucleoside Phosphorylase (Guanosine) (PUNP3), EC 2.4.2.1, 2.4.2.15
   Guanosine + phosphate <=> Guanine + alpha-D-Ribose 1-phosphate  (cytosol)
   Genes: SP195_RS11935 or SP195_RS11940
   Rhea 13236; KEGG R02147; MetaNetX MNXR103345

7. xanthine phosphoribosyltransferase (XPPT), EC 2.4.2.22, 2.4.2.8
   5-Phospho-alpha-D-ribose 1-diphosphate + Xanthine => Diphosphate + Xanthosine 5-phosphate  (cytosol)
   Genes: SP195_RS10060 or SP195_RS12420
   KEGG R02142; MetaNetX MNXR105243